D-Amino acid metabolism - Psychrobacter sp. YP14
KEGG pathway psyy00470
Organism: Psychrobacter sp. YP14 (Prokaryotes > Bacteria > other Gammaproteobacteria > Psychrobacter)
Derived from the reference map by orthology, which does not show that the pathway is active here.
Class: Metabolism > Metabolism of other amino acids

Reactions:
L-Alanine <=> D-Alanine (R00401, EC 5.1.1.1). Catalysed by alanine racemase: alr (DLE54_03920).
D-Alanine => D-Alanyl-D-alanine. ATP + 2 D-Alanine <=> ADP + Orthophosphate + D-Alanyl-D-alanine (R01150, EC 6.3.2.4). Catalysed by D-alanine-D-alanine ligase: DLE54_02695.
D-Glutamate => UDP-N-acetylmuramoyl-L-alanyl-D-glutamate. ATP + UDP-N-acetylmuramoyl-L-alanine + D-Glutamate <=> ADP + Orthophosphate + UDP-N-acetylmuramoyl-L-alanyl-D-glutamate (R02783, EC 6.3.2.9). Catalysed by UDP-N-acetylmuramoylalanine--D-glutamate ligase: DLE54_00935.
L-Glutamate <=> D-Glutamate (R00260, EC 5.1.1.3). Catalysed by glutamate racemase: murI (DLE54_01415).
LL-2,6-Diaminoheptanedioate <=> meso-2,6-Diaminoheptanedioate (R02735, EC 5.1.1.7). Catalysed by diaminopimelate epimerase: DLE54_01775.
meso-2,6-Diaminoheptanedioate => L-Lysine. meso-2,6-Diaminoheptanedioate <=> L-Lysine + CO2 (R00451, EC 4.1.1.20). Catalysed by diaminopimelate decarboxylase: lysA (DLE54_01765).
